AGORA2 Mycobacterium abscessus 9808: Methionine and cysteine metabolism
Organism: Mycobacterium abscessus 9808
17 reactions and 22 genes.
Reactions are grouped by the subsystem they have in other AGORA2 strains.

1. Methyltransferase, EC 2.1.1.-
   5 Methyltetrahydropteroyltri L glutamate + S-Adenosyl-L-homocysteine + H+ <-> S-Adenosyl-L-methionine + Tetrahydropteroyltri L glutamate  (cytoplasm)
   Genes: D498_RS0103005
   MetaNetX MNXR29256

2. Adenosylhomocysteinase, EC 3.3.1.1
   S-Adenosyl-L-homocysteine + H2O <-> Adenosine + L-homocysteine  (cytoplasm)
   Genes: D498_RS0119975
   MetaNetX MNXR578

3. O-Acetyl-L-homoserine acetate-lyase, EC 2.5.1.49
   O-Acetyl-L-homoserine + Reduced thioredoxin + thiosulfate(2-) <-> Acetate + H+ + L-homocysteine + Sulfite + Oxidized thioredoxin  (cytoplasm)
   Genes: D498_RS0101325 or D498_RS01000000127050
   MetaNetX MNXR93985

4. cysteine synthase (Thiosulfate), EC 2.5.1.47
   O-Acetyl-L-serine + Reduced thioredoxin + thiosulfate(2-) <-> Acetate + L-cysteine + H+ + Sulfite + Oxidized thioredoxin  (cytoplasm)
   Genes: D498_RS0111185 or D498_RS0106720
   MetaNetX MNXR82091

5. Cysteine Desulfhydrase, EC 4.4.1.1
   L-cysteine + H2O -> Hydrogen sulfide + Ammonium + Pyruvate  (cytoplasm)
   Genes: D498_RS0124985 or D498_RS0110815
   MetaNetX MNXR82085

6. O-acetylhomoserine (thiol)-lyase, EC 2.5.1.49
   O-Acetyl-L-homoserine + Hydrogen sulfide -> Acetate + H+ + L-homocysteine  (cytoplasm)
   Genes: 1246644.3.132.peg or 1246644.3.3959.peg
   MetaNetX MNXR30666

7. Cystathionine Beta-Synthase, EC 4.2.1.22
   L-homocysteine + L-serine -> L-cystathionine + H2O  (cytoplasm)
   Genes: 1246644.3.1166_7.peg or 1246644.3.1216_5.peg or 1246644.3.2033_8.peg or 1246644.3.2109_5.peg or 1246644.3.2314_7.peg
   Rhea 10115; KEGG R01290; MetaNetX MNXR97019

8. Cystathionine G-Lyase, EC 4.4.1.1
   L-cystathionine + H2O -> 2-Oxobutanoate + L-cysteine + Ammonium  (cytoplasm)
   Genes: D498_RS0124985 or D498_RS0110815
   Rhea 14008; KEGG R01001; MetaNetX MNXR97012

9. Methionine Synthase, EC 2.1.1.13
   5-Methyltetrahydrofolate + L-homocysteine -> H+ + L-methionine + 5,6,7,8-Tetrahydrofolate  (cytoplasm)
   Genes: 1246644.3.2884.peg
   Rhea 11175; KEGG R00946; MetaNetX MNXR101481

10. Methionine Adenosyltransferase, EC 2.5.1.6
   ATP + H2O + L-methionine -> S-Adenosyl-L-methionine + phosphate + Diphosphate  (cytoplasm)
   Genes: D498_RS0118600
   Rhea 21083; KEGG R00177; MetaNetX MNXR101407

11. L-methionine-S-oxide reductase, reversible, EC 1.8.4.13, 1.8.4.14
   L-Methionine Sulfoxide + Reduced thioredoxin <-> H2O + L-methionine + Oxidized thioredoxin  (cytoplasm)
   Genes: D498_RS0105090
   MetaNetX MNXR83306

12. 5 methyltetrahydropteroyltriglutamate homocysteine S methyltransferase, EC 2.1.1.14
   5 Methyltetrahydropteroyltri L glutamate + L-homocysteine -> L-methionine + Tetrahydropteroyltri L glutamate  (cytoplasm)
   Genes: 1246644.3.470_18.peg
   MetaNetX MNXR7613

13. cysteine synthase, EC 2.5.1.47
   O-Acetyl-L-serine + Hydrogen sulfide -> Acetate + L-cysteine + H+  (cytoplasm)
   Genes: 1246644.3.1166_7.peg or 1246644.3.1216_5.peg or 1246644.3.2033_8.peg or 1246644.3.2109_5.peg or 1246644.3.2314_7.peg
   MetaNetX MNXR30965

14. O-succinylhomoserine lyase (H2S), irreversible, EC 4.2.99.9
   Hydrogen sulfide + O-Succinyl-L-homoserine -> H+ + L-homocysteine + Succinate  (cytoplasm)
   Genes: D498_RS0101325 or D498_RS01000000127050
   MetaNetX MNXR32404

15. homoserine O-trans-acetylase, EC 2.3.1.31
   Acetyl-CoA + L-homoserine <-> O-Acetyl-L-homoserine + CoA  (cytoplasm)
   Genes: 1246644.3.3960.peg
   MetaNetX MNXR3046

16. RE3009C
   Phosphoadenosine phosphosulfate + Reduced thioredoxin -> 2 H+ + adenosine 3,5-bismonophosphate(4-) + Sulfite + Oxidized thioredoxin  (cytoplasm)
   Genes: D498_RS0113275 and D498_RS0113275
   MetaNetX MNXR83571

17. Serine acetyltransferase (EC 2.3.1.30)
   Acetyl-CoA + L-serine -> O-Acetyl-L-serine + CoA  (cytoplasm)
   Genes: 1246644.3.4970_4.peg
   MetaNetX MNXR4808